glycogen degradation II in an organism or community that the file does not name
Subsystem of output (mishakula-group/BioEMMA_article), a genome-scale metabolic model of an organism or community that the file does not name. It holds 57 reactions and 7 genes.

- ATP + D-Fructose -> H+ + ADP + D-fructose-6-phosphate in the cytosol. ATP:D-fructose 6-phosphotransferase (EC 2.7.1.1, 2.7.1.2), encoded by BJKHBEAE_00916.
- D-Fructose + ITP -> H+ + IDP + D-fructose-6-phosphate in the cytosol. ITP:D-fructose 6-phosphotransferase (EC 2.7.1.1, 2.7.1.2), encoded by BJKHBEAE_00916.
- Ribose 1-phosphate <-> ribose-5-phosphate in the cytosol. D-Ribose 1,5-phosphomutase (EC 5.4.2.2), encoded by BJKHBEAE_02290 or BJKHBEAE_03280 or BJKHBEAE_03732.
- D-Fructose + dATP -> H+ + D-fructose-6-phosphate + dADP in the cytosol. dATP:D-fructose 6-phosphotransferase (EC 2.7.1.1, 2.7.1.2), encoded by BJKHBEAE_00916.
- ATP + D-Mannose -> H+ + ADP + D-mannose-6-phosphate in the cytosol. ATP:D-mannose 6-phosphotransferase (EC 2.7.1.1, 2.7.1.2), encoded by BJKHBEAE_00916.
- ITP + D-Mannose -> H+ + IDP + D-mannose-6-phosphate in the cytosol. ITP:D-mannose 6-phosphotransferase (EC 2.7.1.1, 2.7.1.2), encoded by BJKHBEAE_00916.
- dATP + D-Mannose -> H+ + D-mannose-6-phosphate + dADP in the cytosol. dATP:D-mannose 6-phosphotransferase (EC 2.7.1.1, 2.7.1.2), encoded by BJKHBEAE_00916.
- beta-D-Glucose + ATP -> H+ + ADP + beta-D-Glucose 6-phosphate in the cytosol. ATP:beta-D-glucose 6-phosphotransferase (EC 2.7.1.1, 2.7.1.2), encoded by BJKHBEAE_00916.
- Glucose-1-phosphate <-> beta-D-Glucose 6-phosphate in the cytosol. alpha-D-glucose 1,6-phosphomutase (EC 5.4.2.2), encoded by BJKHBEAE_03280 or BJKHBEAE_03732.
- ATP + GLUM -> H+ + ADP + D-Glucosamine phosphate in the cytosol. ATP:D-glucosamine 6-phosphotransferase (EC 2.7.1.1, 2.7.1.2), encoded by BJKHBEAE_00916.
- ITP + GLUM -> H+ + IDP + D-Glucosamine phosphate in the cytosol. ITP:D-glucosamine 6-phosphotransferase (EC 2.7.1.1, 2.7.1.2), encoded by BJKHBEAE_00916.
- dATP + GLUM -> H+ + D-Glucosamine phosphate + dADP in the cytosol. dATP:D-glucosamine 6-phosphotransferase (EC 2.7.1.1, 2.7.1.2), encoded by BJKHBEAE_00916.
- ATP + D-Hexose -> ADP + D-Hexose 6-phosphate in the cytosol. ATP:D-hexose 6-phosphotransferase (EC 2.7.1.1, 2.7.1.2), encoded by BJKHBEAE_00916.
- ITP + D-Hexose -> IDP + D-Hexose 6-phosphate in the cytosol. ITP:D-hexose 6-phosphotransferase (EC 2.7.1.1, 2.7.1.2), encoded by BJKHBEAE_00916.
- dATP + D-Hexose -> dADP + D-Hexose 6-phosphate in the cytosol. dATP:D-hexose 6-phosphotransferase (EC 2.7.1.1, 2.7.1.2), encoded by BJKHBEAE_00916.
- ATP + Sorbitol -> H+ + ADP + Sorbitol 6-phosphate in the cytosol. ATP:D-hexose 6-phosphotransferase (EC 2.7.1.1, 2.7.1.2), encoded by BJKHBEAE_00916.
- ITP + Sorbitol -> H+ + IDP + Sorbitol 6-phosphate in the cytosol. ITP:D-hexose 6-phosphotransferase (EC 2.7.1.1, 2.7.1.2), encoded by BJKHBEAE_00916.
- Sorbitol + dATP -> H+ + dADP + Sorbitol 6-phosphate in the cytosol. dATP:D-hexose 6-phosphotransferase (EC 2.7.1.1, 2.7.1.2), encoded by BJKHBEAE_00916.
- alpha-D-Hexose 1-phosphate <-> alpha-D-Hexose 6-phosphate in the cytosol. alpha-D-Hexose 1-phosphate 1,6-phosphomutase (EC 5.4.2.2), encoded by BJKHBEAE_03280 or BJKHBEAE_03732.
- H2O + Starch -> D-Glucose + Amylose in the cytosol. Dextrin 6-alpha-D-glucanohydrolase (EC 3.2.1.33, 2.4.1.25), encoded by BJKHBEAE_02691.
- D-Glucose + ATP -> H+ + ADP + D-glucose-6-phosphate in the cytosol. ATP:D-glucose 6-phosphotransferase (EC 2.7.1.1, 2.7.1.2), encoded by BJKHBEAE_00916.
- Glucose-1-phosphate <-> D-glucose-6-phosphate in the cytosol. alpha-D-Glucose 1-phosphate 1,6-phosphomutase (EC 5.4.2.2), encoded by BJKHBEAE_03280 or BJKHBEAE_03732.
- D-Glucose + ITP -> H+ + D-glucose-6-phosphate + IDP in the cytosol. ITP:D-glucose 6-phosphotransferase (EC 2.7.1.1, 2.7.1.2), encoded by BJKHBEAE_00916.
- D-Glucose + dATP -> H+ + D-glucose-6-phosphate + dADP in the cytosol. dATP:D-glucose 6-phosphotransferase (EC 2.7.1.1, 2.7.1.2), encoded by BJKHBEAE_00916.
- Maltose + Amylotriose <-> D-Glucose + Maltotetraose in the cytosol. Amylomaltase (maltotriose) (EC 2.4.1.25), encoded by BJKHBEAE_02691.
- Maltose + Maltotetraose <-> D-Glucose + Maltopentaose in the cytosol. Amylomaltase (maltotetraose) (EC 2.4.1.25), encoded by BJKHBEAE_02691.
- Maltose + Maltopentaose <-> D-Glucose + Maltohexaose in the cytosol. Amylomaltase (maltopentaose) (EC 2.4.1.25), encoded by BJKHBEAE_02691.
- Maltose + Maltohexaose <-> D-Glucose + Maltoheptaose in the cytosol. Amylomaltase (maltohexaose) (EC 2.4.1.25), encoded by BJKHBEAE_02691.
- Phosphate + Starch -> Glucose-1-phosphate + Amylose in the cytosol. 1,4-alpha-D-Glucan:orthophosphate alpha-D-glucosyltransferase (EC 2.4.1.1), encoded by BJKHBEAE_02680 or BJKHBEAE_02690.
- Phosphate + branching glycogen <-> Glucose-1-phosphate + glycogen(n-1)branch in the cytosol. glycogen phosphorylase (EC 2.4.1.1), encoded by BJKHBEAE_02680 or BJKHBEAE_02690.
- beta-D-Glucose + ITP -> H+ + IDP + beta-D-Glucose 6-phosphate in the cytosol. ITP:D-glucose 6-phosphotransferase (EC 2.7.1.1, 2.7.1.2), encoded by BJKHBEAE_00916.
- ATP + D-Fructose -> H+ + ADP + 6-O-phosphonato-beta-D-fructofuranose in the cytosol. ATP:D-fructose 6-phosphotransferase (EC 2.7.1.1, 2.7.1.2), encoded by BJKHBEAE_00916.
- D-Fructose + ITP -> H+ + IDP + 6-O-phosphonato-beta-D-fructofuranose in the cytosol. ITP:D-fructose 6-phosphotransferase (EC 2.7.1.1, 2.7.1.2), encoded by BJKHBEAE_00916.
- Ribose 1-phosphate <-> alpha-D-Ribose 5-phosphate in the cytosol. D-Ribose 1,5-phosphomutase (EC 5.4.2.2), encoded by BJKHBEAE_02290 or BJKHBEAE_03280 or BJKHBEAE_03732.
- beta-D-Glucose + dATP -> H+ + dADP + beta-D-Glucose 6-phosphate in the cytosol. dATP:D-glucose 6-phosphotransferase (EC 2.7.1.1, 2.7.1.2), encoded by BJKHBEAE_00916.
- D-Fructose + dATP -> H+ + dADP + 6-O-phosphonato-beta-D-fructofuranose in the cytosol. dATP:D-fructose 6-phosphotransferase (EC 2.7.1.1, 2.7.1.2), encoded by BJKHBEAE_00916.
- ATP + ALPHA-D-MANNOSE -> H+ + ADP + D-mannose-6-phosphate in the cytosol. ATP:D-mannose 6-phosphotransferase (EC 2.7.1.1, 2.7.1.2), encoded by BJKHBEAE_00916.
- ATP + beta-D-Mannose -> H+ + ADP + D-mannose-6-phosphate in the cytosol. ATP:D-mannose 6-phosphotransferase (EC 2.7.1.1, 2.7.1.2), encoded by BJKHBEAE_00916.
- ITP + ALPHA-D-MANNOSE -> H+ + IDP + D-mannose-6-phosphate in the cytosol. ITP:D-mannose 6-phosphotransferase (EC 2.7.1.1, 2.7.1.2), encoded by BJKHBEAE_00916.
- ITP + beta-D-Mannose -> H+ + IDP + D-mannose-6-phosphate in the cytosol. ITP:D-mannose 6-phosphotransferase (EC 2.7.1.1, 2.7.1.2), encoded by BJKHBEAE_00916.
- dATP + ALPHA-D-MANNOSE -> H+ + D-mannose-6-phosphate + dADP in the cytosol. dATP:D-mannose 6-phosphotransferase (EC 2.7.1.1, 2.7.1.2), encoded by BJKHBEAE_00916.
- dATP + beta-D-Mannose -> H+ + D-mannose-6-phosphate + dADP in the cytosol. dATP:D-mannose 6-phosphotransferase (EC 2.7.1.1, 2.7.1.2), encoded by BJKHBEAE_00916.
- ATP + beta-D-Glucosamine -> H+ + ADP + D-Glucosamine phosphate in the cytosol. ATP:D-glucosamine 6-phosphotransferase (EC 2.7.1.1, 2.7.1.2), encoded by BJKHBEAE_00916.
- ITP + beta-D-Glucosamine -> H+ + IDP + D-Glucosamine phosphate in the cytosol. ITP:D-glucosamine 6-phosphotransferase (EC 2.7.1.1, 2.7.1.2), encoded by BJKHBEAE_00916.
- dATP + beta-D-Glucosamine -> H+ + D-Glucosamine phosphate + dADP in the cytosol. dATP:D-glucosamine 6-phosphotransferase (EC 2.7.1.1, 2.7.1.2), encoded by BJKHBEAE_00916.
- ATP + FRUCTOSE -> H+ + ADP + 6-O-phosphonato-beta-D-fructofuranose in the cytosol. ATP:D-fructose 6-phosphotransferase (EC 2.7.1.1, 2.7.1.2), encoded by BJKHBEAE_00916.
- H2O + Dextrin -> Amylose + ALPHA-D-GLUCOSE in the cytosol. R06158 (EC 3.2.1.33, 2.4.1.25), encoded by BJKHBEAE_02691.
- ITP + ALPHA-D-GLUCOSE -> H+ + IDP + 6-O-phosphonato-alpha-D-glucopyranose in the cytosol. ITP:D-glucose 6-phosphotransferase (EC 2.7.1.1, 2.7.1.2), encoded by BJKHBEAE_00916.
- dATP + ALPHA-D-GLUCOSE -> H+ + dADP + 6-O-phosphonato-alpha-D-glucopyranose in the cytosol. dATP:D-glucose 6-phosphotransferase (EC 2.7.1.1, 2.7.1.2), encoded by BJKHBEAE_00916.
- ATP + ALPHA-D-GLUCOSE -> H+ + ADP + 6-O-phosphonato-alpha-D-glucopyranose in the cytosol. ATP:alpha-D-glucose 6-phosphotransferase (EC 2.7.1.1, 2.7.1.2), encoded by BJKHBEAE_00916.
- Phosphate + Dextrin -> Glucose-1-phosphate + Amylose in the cytosol. R06185 (EC 2.4.1.1), encoded by BJKHBEAE_02680 or BJKHBEAE_02690.
- 26 H2O + starch (n=27, 3xalpha1-6, 23xalpha1-4)-e0 -> 27 D-Glucose in the extracellular space. gamma-amylase (exo, acting on n=27 starch) (EC 3.2.1.3), no gene assigned.
- Maltotridecaose-e0 + 12 H2O -> 13 D-Glucose in the extracellular space. gamma-amylase (exo, acting on maltotridecaose) (EC 3.2.1.3), no gene assigned.
- 10 H2O + Maltoundecaose-e0 -> 11 D-Glucose in the extracellular space. gamma-amylase (exo, acting on Maltoundecaose) (EC 3.2.1.3), no gene assigned.
- 7 H2O + Maltooctaose-e0 -> 8 D-Glucose in the extracellular space. gamma-amylase (exo, acting on Maltooctaose) (EC 3.2.1.3), no gene assigned.
- 5 H2O + Maltohexaose-e0 -> 6 D-Glucose in the extracellular space. gamma-amylase (exo, acting on Maltohexaose) (EC 3.2.1.3), no gene assigned.
- 18 H2O + starch (n=19, 3xalpha1-6, 15xalpha1-4)-e0 -> 19 D-Glucose in the extracellular space. gamma-amylase (exo, acting on n=19 starch) (EC 3.2.1.3), no gene assigned.

Genes: BJKHBEAE_00916, BJKHBEAE_03280, BJKHBEAE_03732, BJKHBEAE_02290, BJKHBEAE_02691, BJKHBEAE_02680, BJKHBEAE_02690